One subsystem of Model Exported from COBRA Toolbox (davinsaviro/21soilGEMs), a genome-scale metabolic model of an organism or community that the file does not name: 15 reactions and 26 genes.

1. 3-(4-methylpent-3-en-1-yl)-pent-2-enedioyl-CoA hydro-lyase
   3-Hydroxy-3-(4-methylpent-3-en-1-yl)glutaryl-CoA <=> H2O + 3-(4-Methylpent-3-en-1-yl)pent-2-enedioyl-CoA  (cytoplasm)
   Genes: Cau_ji_chr_1721
   Note: Included by getKEGGModelForOrganism (using HMMs)

2. geranoyl-CoA:carbon-dioxide ligase (ADP-forming)
   ATP + HCO3- + Geranoyl-CoA <=> ADP + Orthophosphate + 3-(4-Methylpent-3-en-1-yl)pent-2-enedioyl-CoA  (cytoplasm)
   Genes: Cau_ji_chr_1720 or Cau_ji_chr_1707 or Cau_ji_chr_1723 or Cau_ji_chr_2205
   Note: Included by getKEGGModelForOrganism (using HMMs)

3. 3-hydroxy-3-(4-methylpent-3-en-1-yl)glutaryl-CoA acetate-lyase (7-methyl-3-oxooct-6-enoyl-CoA-forming)
   3-Hydroxy-3-(4-methylpent-3-en-1-yl)glutaryl-CoA <=> Acetate + 7-Methyl-3-oxo-6-octenoyl-CoA  (cytoplasm)
   Genes: Cau_ji_chr_0388
   Note: Included by getKEGGModelForOrganism (using HMMs)

4. 7-methyl-3-oxo-6-octenoyl-CoA:acetyl-CoA C-acyltransferase
   CoA + 7-Methyl-3-oxo-6-octenoyl-CoA <=> Acetyl-CoA + 5-Methylhex-4-enoyl-CoA  (cytoplasm)
   Genes: Cau_ji_chr_0396 or Cau_ji_chr_1679 or Cau_ji_chr_0056
   Note: Included by getKEGGModelForOrganism (using HMMs)

5. 3-methylcrotonyl-CoA:acetyl-CoA C-acyltransferase
   CoA + 5-Methyl-3-oxo-4-hexenoyl-CoA <=> Acetyl-CoA + 3-Methylcrotonyl-CoA  (cytoplasm)
   Genes: Cau_ji_chr_0396 or Cau_ji_chr_1679 or Cau_ji_chr_0056
   Note: Included by getKEGGModelForOrganism (using HMMs)

6. 3-hydroxy-5-methylhex-4-enoyl-CoA hydro-lyase
   H2O + (2E)-5-Methylhexa-2,4-dienoyl-CoA <=> 3-Hydroxy-5-methylhex-4-enoyl-CoA  (cytoplasm)
   Genes: Cau_ji_chr_4128 or Cau_ji_chr_3652 or Cau_ji_chr_4637 or Cau_ji_chr_2663 or Cau_ji_chr_1069
   Note: Included by getKEGGModelForOrganism (using HMMs)

7. 3-hydroxy-5-methylhex-4-enoyl-CoA:NAD+ oxidoreductase
   NAD+ + 3-Hydroxy-5-methylhex-4-enoyl-CoA <=> NADH + H+ + 5-Methyl-3-oxo-4-hexenoyl-CoA  (cytoplasm)
   Genes: Cau_ji_chr_0792 or Cau_ji_chr_4128 or Cau_ji_chr_3652
   Note: Included by getKEGGModelForOrganism (using HMMs)

8. alcohol dehydrogenase [NAD(P)+]
   NAD+ + beta-Citronellol => NADH + H+ + (R)-(+)-Citronellal  (cytoplasm)
   Genes: Cau_ji_chr_2794 or Cau_ji_chr_3828
   Note: Included by getKEGGModelForOrganism (using HMMs)

9. rxn07876
   H2O + NAD+ + (R)-(+)-Citronellal => NADH + H+ + Citronellate  (cytoplasm)
   Genes: Cau_ji_chr_2794 or Cau_ji_chr_3828
   Note: Included by getKEGGModelForOrganism (using HMMs)

10. citronellyl-CoA ligase
   ATP + CoA + Citronellate => Diphosphate + AMP + Citronellyl-CoA  (cytoplasm)
   Genes: Cau_ji_chr_1321
   Note: Included by getKEGGModelForOrganism (using HMMs)

11. rxn07878
   Acceptor + Citronellyl-CoA => Reduced acceptor + Geranoyl-CoA  (cytoplasm)
   Genes: Cau_ji_chr_1823 or Cau_ji_chr_4110 or Cau_ji_chr_1716 or Cau_ji_chr_4123
   Note: Included by getKEGGModelForOrganism (using HMMs)

12. alcohol dehydrogenase [NAD(P)+]
   NAD+ + (-)-Citronellol => NADH + H+ + (S)-(-)-Citronellal  (cytoplasm)
   Genes: Cau_ji_chr_2794 or Cau_ji_chr_3828
   Note: Included by getKEGGModelForOrganism (using HMMs)

13. rxn07885
   H2O + NAD+ + (S)-(-)-Citronellal => NADH + H+ + Citronellate  (cytoplasm)
   Genes: Cau_ji_chr_2794 or Cau_ji_chr_3828
   Note: Included by getKEGGModelForOrganism (using HMMs)

14. geraniol:NAD+ oxidoreductase
   NAD+ + Geraniol <=> NADH + H+ + Geranial  (cytoplasm)
   Genes: Cau_ji_chr_3767
   Note: Included by getKEGGModelForOrganism (using HMMs)

15. geranial:NAD+ oxidoreductase
   H2O + NAD+ + Geranial <=> NADH + H+ + Geranic acid  (cytoplasm)
   Genes: Cau_ji_chr_0486 or Cau_ji_chr_0845 or Cau_ji_chr_0846
   Note: Included by getKEGGModelForOrganism (using HMMs)

Genes: Cau_ji_chr_1721, Cau_ji_chr_1720, Cau_ji_chr_1707, Cau_ji_chr_1723, Cau_ji_chr_2205, Cau_ji_chr_0486, Cau_ji_chr_0845, Cau_ji_chr_0846, Cau_ji_chr_2794, Cau_ji_chr_3828, Cau_ji_chr_1321, Cau_ji_chr_1823, Cau_ji_chr_4110, Cau_ji_chr_1716, Cau_ji_chr_4123, Cau_ji_chr_0388, Cau_ji_chr_0396, Cau_ji_chr_1679, Cau_ji_chr_0056, Cau_ji_chr_4128, Cau_ji_chr_3652, Cau_ji_chr_4637, Cau_ji_chr_2663, Cau_ji_chr_1069, Cau_ji_chr_0792, Cau_ji_chr_3767

Subsystem: Geraniol degradation